A KEGG organism pathway
Organism: Bacillus subtilis subsp. subtilis OH 131.1 (Prokaryotes > Bacteria > Bacilli > Bacillus)
The steps and any description are KEGG's general ones. This genome's genes are matched to them by orthology.

[Reaction sequence 1]
Step 1: beta-D-Glucose 6-phosphate => D-Glucono-1,5-lactone 6-phosphate. beta-D-Glucose 6-phosphate + NADP+ <=> D-Glucono-1,5-lactone 6-phosphate + NADPH + H+ (R02736, EC 1.1.1.363, 1.1.1.49). Catalysed by glucose-6-phosphate 1-dehydrogenase: Q433_13035. Alternatively: beta-D-Glucose 6-phosphate + NAD+ <=> D-Glucono-1,5-lactone 6-phosphate + NADH + H+ (R10907, EC 1.1.1.363). Catalysed by glucose-6-phosphate 1-dehydrogenase: Q433_13035.
Step 2: D-Glucono-1,5-lactone 6-phosphate => 6-Phospho-D-gluconate. D-Glucono-1,5-lactone 6-phosphate + H2O <=> 6-Phospho-D-gluconate (R02035, EC 3.1.1.31). Catalysed by 6-phosphogluconolactonase: Q433_07435.
Step 3: 6-Phospho-D-gluconate => D-Ribulose 5-phosphate. 6-Phospho-D-gluconate + NADP+ <=> D-Ribulose 5-phosphate + CO2 + NADPH + H+ (R01528, EC 1.1.1.44). Catalysed by 6-phosphogluconate dehydrogenase: Q433_13045, Q433_14085, Q433_22085. Alternatively: 6-Phospho-D-gluconate + NAD+ <=> D-Ribulose 5-phosphate + CO2 + NADH + H+ (R10221, EC 1.1.1.343). Catalysed by 6-phosphogluconate dehydrogenase: Q433_13045, Q433_14085, Q433_22085.
Step 4: D-Ribulose 5-phosphate <=> D-Xylulose 5-phosphate (R01529, EC 5.1.3.1). Catalysed by ribulose-phosphate 3-epimerase: Q433_09050.
Step 5: From the product of step 3: D-Ribulose 5-phosphate <=> D-Ribose 5-phosphate. D-Ribose 5-phosphate <=> D-Ribulose 5-phosphate (R01056, EC 5.3.1.6). Catalysed by ribose 5-phosphate isomerase B: Q433_20295.
Step 6: D-Ribose 5-phosphate + D-Xylulose 5-phosphate <=> Sedoheptulose 7-phosphate + D-Glyceraldehyde 3-phosphate. Sedoheptulose 7-phosphate + D-Glyceraldehyde 3-phosphate <=> D-Ribose 5-phosphate + D-Xylulose 5-phosphate (R01641, EC 2.2.1.1). Catalysed by transketolase: Q433_10570, Q433_14385, Q433_14390.
Step 7: Sedoheptulose 7-phosphate + D-Glyceraldehyde 3-phosphate <=> D-Erythrose 4-phosphate + D-Fructose 6-phosphate (R08575, EC 2.2.1.2). Catalysed by transaldolase: Q433_20405.
Step 8: D-Erythrose 4-phosphate + D-Xylulose 5-phosphate <=> D-Fructose 6-phosphate + D-Glyceraldehyde 3-phosphate. D-Fructose 6-phosphate + D-Glyceraldehyde 3-phosphate <=> D-Erythrose 4-phosphate + D-Xylulose 5-phosphate (R01067, EC 2.2.1.1). Catalysed by transketolase: Q433_10570, Q433_14385, Q433_14390.
Step 9: D-Fructose 6-phosphate <=> alpha-D-Glucose 6-phosphate. alpha-D-Glucose 6-phosphate <=> D-Fructose 6-phosphate (R13199, EC 5.3.1.9). Catalysed by glucose-6-phosphate isomerase: Q433_17155.
Step 10: alpha-D-Glucose 6-phosphate <=> beta-D-Glucose 6-phosphate (R02739, EC 5.3.1.9). Catalysed by glucose-6-phosphate isomerase: Q433_17155.

[Reaction sequence 2]
Step 1: alpha-D-Glucose => alpha-D-Glucose 6-phosphate. ATP + alpha-D-Glucose <=> ADP + alpha-D-Glucose 6-phosphate (R01786, EC 2.7.1.2). Catalysed by glucokinase: Q433_13600.
Step 2: alpha-D-Glucose 6-phosphate <=> D-Fructose 6-phosphate. Reaction R13199 (Q433_17155), as in step 9 of reaction sequence 1.
Step 3: D-Fructose 6-phosphate => D-Fructose 1,6-bisphosphate. ATP + D-Fructose 6-phosphate <=> ADP + D-Fructose 1,6-bisphosphate (R00756, EC 2.7.1.11). Catalysed by 6-phosphofructokinase 1: Q433_15815.
Step 4: D-Fructose 1,6-bisphosphate <=> Glycerone phosphate + D-Glyceraldehyde 3-phosphate (R01068, EC 4.1.2.13). Catalysed by fructose-bisphosphate aldolase, class II: Q433_20410.
Step 5: Glycerone phosphate <=> D-Glyceraldehyde 3-phosphate. D-Glyceraldehyde 3-phosphate <=> Glycerone phosphate (R01015, EC 5.3.1.1). Catalysed by triosephosphate isomerase (TIM): tpiA (Q433_18575).
Step 6: D-Glyceraldehyde 3-phosphate <=> 3-Phospho-D-glyceroyl phosphate. D-Glyceraldehyde 3-phosphate + Orthophosphate + NAD+ <=> 3-Phospho-D-glyceroyl phosphate + NADH + H+ (R01061, EC 1.2.1.12, 1.2.1.59). Catalysed by glyceraldehyde 3-phosphate dehydrogenase (phosphorylating): Q433_18595; glyceraldehyde-3-phosphate dehydrogenase (NAD(P)+) (phosphorylating): Q433_15715. Alternatively: D-Glyceraldehyde 3-phosphate + Orthophosphate + NADP+ <=> 3-Phospho-D-glyceroyl phosphate + NADPH + H+ (R01063, EC 1.2.1.59). Catalysed by glyceraldehyde-3-phosphate dehydrogenase (NAD(P)+) (phosphorylating): Q433_15715.
Step 7: 3-Phospho-D-glyceroyl phosphate <=> 3-Phospho-D-glycerate. ATP + 3-Phospho-D-glycerate <=> ADP + 3-Phospho-D-glyceroyl phosphate (R01512, EC 2.7.2.3). Catalysed by phosphoglycerate kinase: pgk (Q433_18580).
Step 8: 3-Phospho-D-glycerate <=> 2-Phospho-D-glycerate. 2-Phospho-D-glycerate <=> 3-Phospho-D-glycerate (R01518, EC 5.4.2.12). Catalysed by 2,3-bisphosphoglycerate-independent phosphoglycerate mutase: Q433_18570.
Step 9: 2-Phospho-D-glycerate <=> Phosphoenolpyruvate. 2-Phospho-D-glycerate <=> Phosphoenolpyruvate + H2O (R00658, EC 4.2.1.11). Catalysed by enolase 1/2/3: eno (Q433_18565).
Step 10: Phosphoenolpyruvate => Pyruvate. ATP + Pyruvate <=> ADP + Phosphoenolpyruvate (R00200, EC 2.7.1.40). Catalysed by pyruvate kinase: Q433_15810.

[Reaction sequence 3]
Step 1: Acetyl-CoA + Oxaloacetate <=> Citrate. Citrate + CoA <=> Acetyl-CoA + H2O + Oxaloacetate (R00351, EC 2.3.3.1, 2.3.3.5). Catalysed by citrate synthase: Q433_05355, Q433_13195, Q433_15785.
Step 2: Citrate => Isocitrate. Citrate <=> cis-Aconitate + H2O (R01325, EC 4.2.1.3). Catalysed by aconitate hydratase: Q433_10630. Then: Isocitrate <=> cis-Aconitate + H2O (R01900, EC 4.2.1.3). Catalysed by aconitate hydratase: Q433_10630. Alternatively: Citrate <=> Isocitrate (R01324, EC 4.2.1.3). Catalysed by aconitate hydratase: Q433_10630.
Step 3: Isocitrate => 2-Oxoglutarate. Isocitrate + NADP+ <=> Oxalosuccinate + NADPH + H+ (R01899, EC 1.1.1.42). Catalysed by isocitrate dehydrogenase: Q433_15780. Then: Oxalosuccinate <=> 2-Oxoglutarate + CO2 (R00268, EC 1.1.1.42). Catalysed by isocitrate dehydrogenase: Q433_15780. Alternatively: Isocitrate + NADP+ <=> 2-Oxoglutarate + CO2 + NADPH + H+ (R00267, EC 1.1.1.42). Catalysed by isocitrate dehydrogenase: Q433_15780.
Step 4: 2-Oxoglutarate + Enzyme N6-(lipoyl)lysine => [Dihydrolipoyllysine-residue succinyltransferase] S-succinyldihydrolipoyllysine. 2-Oxoglutarate + Thiamin diphosphate <=> 3-Carboxy-1-hydroxypropyl-ThPP + CO2 (R00621, EC 1.2.4.2). Catalysed by 2-oxoglutarate dehydrogenase E1 component: Q433_11530. Then: 3-Carboxy-1-hydroxypropyl-ThPP + Enzyme N6-(lipoyl)lysine <=> [Dihydrolipoyllysine-residue succinyltransferase] S-succinyldihydrolipoyllysine + Thiamin diphosphate (R03316, EC 1.2.4.2). Catalysed by 2-oxoglutarate dehydrogenase E1 component: Q433_11530. Alternatively: 2-Oxoglutarate + Enzyme N6-(lipoyl)lysine <=> [Dihydrolipoyllysine-residue succinyltransferase] S-succinyldihydrolipoyllysine + CO2 (R01700, EC 1.2.4.2). Catalysed by 2-oxoglutarate dehydrogenase E1 component: Q433_11530.
Step 5: [Dihydrolipoyllysine-residue succinyltransferase] S-succinyldihydrolipoyllysine => Succinyl-CoA + Enzyme N6-(dihydrolipoyl)lysine. Succinyl-CoA + Enzyme N6-(dihydrolipoyl)lysine <=> CoA + [Dihydrolipoyllysine-residue succinyltransferase] S-succinyldihydrolipoyllysine (R02570, EC 2.3.1.61). Catalysed by 2-oxoglutarate dehydrogenase E2 component (dihydrolipoamide succinyltransferase): Q433_11525.
Step 6: Enzyme N6-(dihydrolipoyl)lysine => Enzyme N6-(lipoyl)lysine. Enzyme N6-(dihydrolipoyl)lysine + NAD+ <=> Enzyme N6-(lipoyl)lysine + NADH + H+ (R07618, EC 1.8.1.4). Catalysed by dihydrolipoyl dehydrogenase: acoL (Q433_04560), Q433_08365, Q433_13155.
Step 7: Succinyl-CoA <=> Succinate. ATP + Succinate + CoA <=> ADP + Orthophosphate + Succinyl-CoA (R00405, EC 6.2.1.5). Catalysed by succinyl-CoA synthetase alpha subunit: Q433_09205; succinyl-CoA synthetase beta subunit: sucC (Q433_09200).
Step 8: Succinate <=> Fumarate. Quinone + Succinate <=> Hydroquinone + Fumarate (R02164, EC 1.3.5.1). Catalysed by succinate dehydrogenase flavoprotein subunit: sdhA (Q433_15375); succinate dehydrogenase iron-sulfur subunit: sdhB (Q433_15370); succinate dehydrogenase cytochrome b subunit: Q433_15380.
Step 9: Fumarate <=> (S)-Malate. (S)-Malate <=> Fumarate + H2O (R01082, EC 4.2.1.2). Catalysed by fumarate hydratase, class II: Q433_18095.
Step 10: (S)-Malate <=> Oxaloacetate. (S)-Malate + NAD+ <=> Oxaloacetate + NADH + H+ (R00342, EC 1.1.1.37). Catalysed by malate dehydrogenase: Q433_15775.

[Reaction sequence 4 (genes listed for only part of it)]
Step 1: Oxaloacetate + Propanoyl-CoA <=> 2-Methylcitrate. 2-Methylcitrate + CoA <=> Propanoyl-CoA + Oxaloacetate + H2O (R00931, EC 2.3.3.5). Catalysed by 2-methylcitrate synthase: Q433_15785.
Step 2: 2-Methylcitrate => 2-Methyl-trans-aconitate. Reaction R11263. No gene is listed for this step.
Step 3: 2-Methyl-trans-aconitate => (Z)-But-2-ene-1,2,3-tricarboxylate. Reaction R11264. No gene is listed for this step.
  Alternative to steps 2-3: 2-Methylcitrate => (Z)-But-2-ene-1,2,3-tricarboxylate. 2-Methylcitrate <=> (Z)-But-2-ene-1,2,3-tricarboxylate + H2O (R04424, EC 4.2.1.79). Catalysed by 2-methylcitrate dehydratase: prpD (Q433_13190).
Step 4: (Z)-But-2-ene-1,2,3-tricarboxylate <=> (2S,3R)-3-Hydroxybutane-1,2,3-tricarboxylate. (2S,3R)-3-Hydroxybutane-1,2,3-tricarboxylate <=> (Z)-But-2-ene-1,2,3-tricarboxylate + H2O (R04425, EC 4.2.1.99). Catalysed by aconitate hydratase A / 2-methylisocitrate dehydratase: Q433_10630.
Step 5: (2S,3R)-3-Hydroxybutane-1,2,3-tricarboxylate <=> Succinate. (2S,3R)-3-Hydroxybutane-1,2,3-tricarboxylate <=> Pyruvate + Succinate (R00409, EC 4.1.3.30). Catalysed by methylisocitrate lyase: Q433_13185.
Step 6: Succinate <=> Fumarate. Reaction R02164 (sdhA, sdhB, Q433_15380), as in step 8 of reaction sequence 3.
Step 7: Fumarate <=> (S)-Malate. Reaction R01082 (Q433_18095), as in step 9 of reaction sequence 3.
Step 8: (S)-Malate <=> Oxaloacetate. Reaction R00342 (Q433_15775), as in step 10 of reaction sequence 3.

[Reaction sequence 5]
Step 1: D-Ribulose 5-phosphate + Formaldehyde <=> D-arabino-Hex-3-ulose 6-phosphate (R05338, EC 4.1.2.43). Catalysed by 3-hexulose-6-phosphate synthase: Q433_02070.
Step 2: D-arabino-Hex-3-ulose 6-phosphate <=> D-Fructose 6-phosphate (R05339, EC 5.3.1.27). Catalysed by 6-phospho-3-hexuloisomerase: Q433_02065.
Step 3: D-Fructose 6-phosphate => D-Fructose 1,6-bisphosphate. Reaction R00756 (Q433_15815), as in step 3 of reaction sequence 2.
Step 4: D-Fructose 1,6-bisphosphate <=> D-Glyceraldehyde 3-phosphate. Reaction R01068 (Q433_20410), as in step 4 of reaction sequence 2.

[Reaction sequence 6]
Step 1: Glycine + Lipoylprotein <=> [Protein]-S8-aminomethyldihydrolipoyllysine + CO2 (R03425, EC 1.4.4.2). Catalysed by glycine cleavage system P protein (glycine dehydrogenase) subunit 1: Q433_13435; glycine cleavage system P protein (glycine dehydrogenase) subunit 2: Q433_13430.
Step 2: [Protein]-S8-aminomethyldihydrolipoyllysine + Tetrahydrofolate <=> Dihydrolipoylprotein + 5,10-Methylenetetrahydrofolate + Ammonia (R04125, EC 2.1.2.10). Catalysed by glycine cleavage system T protein (aminomethyltransferase): Q433_13440.
Step 3: Dihydrolipoylprotein => Lipoylprotein. Dihydrolipoylprotein + NAD+ <=> Lipoylprotein + NADH + H+ (R03815, EC 1.8.1.4). Catalysed by dihydrolipoyl dehydrogenase: acoL, Q433_08365, Q433_13155.
Step 4: From the substrate of step 2: Glycine + Tetrahydrofolate => Ammonia + 5,10-Methylenetetrahydrofolate. Glycine + Tetrahydrofolate + NAD+ <=> 5,10-Methylenetetrahydrofolate + Ammonia + CO2 + NADH + H+ (R01221, EC 1.4.1.27). Catalysed by glycine cleavage system P protein (glycine dehydrogenase) subunit 1: Q433_13435; glycine cleavage system P protein (glycine dehydrogenase) subunit 2: Q433_13430; dihydrolipoyl dehydrogenase: acoL, Q433_08365, Q433_13155; glycine cleavage system T protein (aminomethyltransferase): Q433_13440; glycine cleavage system H protein: Q433_17965.

[Reaction sequence 7]
Step 1: 3-Phospho-D-glycerate => 3-Phosphonooxypyruvate. 3-Phospho-D-glycerate + NAD+ <=> 3-Phosphonooxypyruvate + NADH + H+ (R01513, EC 1.1.1.95). Catalysed by D-3-phosphoglycerate dehydrogenase / 2-oxoglutarate reductase: Q433_10975, Q433_12580.
Step 2: 3-Phosphonooxypyruvate => O-Phospho-L-serine. O-Phospho-L-serine + 2-Oxoglutarate <=> 3-Phosphonooxypyruvate + L-Glutamate (R04173, EC 2.6.1.52). Catalysed by phosphoserine aminotransferase: Q433_05670.
Step 3: O-Phospho-L-serine => L-Serine. O-Phospho-L-serine + H2O <=> L-Serine + Orthophosphate (R00582, EC 3.1.3.3). Catalysed by phosphoserine phosphatase: Q433_15665.

[Reaction sequence 8]
Step 1: L-Serine => O-Acetyl-L-serine. L-Serine + Acetyl-CoA <=> O-Acetyl-L-serine + CoA (R00586, EC 2.3.1.30). Catalysed by serine O-acetyltransferase: Q433_00640.
Step 2: O-Acetyl-L-serine + Hydrogen sulfide => L-Cysteine. O-Acetyl-L-serine + Hydrogen sulfide <=> L-Cysteine + Acetate (R00897, EC 2.5.1.47). Catalysed by cysteine synthase: Q433_00450, Q433_16265.

[Reaction sequence 9]
Step 1: Acetyl-CoA <=> Acetyl phosphate. Acetyl-CoA + Orthophosphate <=> CoA + Acetyl phosphate (R00230, EC 2.3.1.8). Catalysed by phosphate acetyltransferase: eutD (Q433_20745).
Step 2: Acetyl phosphate <=> Acetate. ATP + Acetate <=> ADP + Acetyl phosphate (R00315, EC 2.7.2.1). Catalysed by acetate kinase: Q433_15990.

[Reaction sequence 10 (genes listed for only part of it)]
Step 1: CO2 + D-Ribulose 1,5-bisphosphate => 3-Phospho-D-glycerate. Reaction R00024. No gene is listed for this step.
Step 2: 3-Phospho-D-glycerate <=> 3-Phospho-D-glyceroyl phosphate. Reaction R01512 (pgk), as in step 7 of reaction sequence 2.
Step 3: 3-Phospho-D-glyceroyl phosphate <=> D-Glyceraldehyde 3-phosphate. Reaction R01061 (Q433_18595, Q433_15715), as in step 6 of reaction sequence 2. Alternatively: Reaction R01063 (Q433_15715), as in step 6 of reaction sequence 2.
Step 4: D-Glyceraldehyde 3-phosphate <=> Glycerone phosphate. Reaction R01015 (tpiA), as in step 5 of reaction sequence 2.
Step 5: D-Glyceraldehyde 3-phosphate + Glycerone phosphate <=> D-Fructose 1,6-bisphosphate. Reaction R01068 (Q433_20410), as in step 4 of reaction sequence 2.
Step 6: D-Fructose 1,6-bisphosphate => D-Fructose 6-phosphate. D-Fructose 1,6-bisphosphate + H2O <=> D-Fructose 6-phosphate + Orthophosphate (R00762, EC 3.1.3.11). Catalysed by fructose-1,6-bisphosphatase II: glpX (Q433_20390).
Step 7: D-Fructose 6-phosphate + D-Glyceraldehyde 3-phosphate <=> D-Erythrose 4-phosphate + D-Xylulose 5-phosphate. Reaction R01067 (Q433_10570, Q433_14385, Q433_14390), as in step 8 of reaction sequence 1.
Step 8: D-Erythrose 4-phosphate + Glycerone phosphate => Sedoheptulose 1,7-bisphosphate. Sedoheptulose 1,7-bisphosphate <=> Glycerone phosphate + D-Erythrose 4-phosphate (R01829, EC 4.1.2.13). Catalysed by fructose-bisphosphate aldolase, class II: Q433_20410.
Step 9: From the product of step 7: D-Erythrose 4-phosphate + D-Fructose 6-phosphate <=> Sedoheptulose 7-phosphate + D-Glyceraldehyde 3-phosphate. Reaction R08575 (Q433_20405), as in step 7 of reaction sequence 1.
Step 10: From the product of step 8: Sedoheptulose 1,7-bisphosphate => Sedoheptulose 7-phosphate. Reaction R01845. No gene is listed for this step.
Step 11: Sedoheptulose 7-phosphate + D-Glyceraldehyde 3-phosphate <=> D-Ribose 5-phosphate + D-Xylulose 5-phosphate. Reaction R01641 (Q433_10570, Q433_14385, Q433_14390), as in step 6 of reaction sequence 1.
Step 12: D-Ribose 5-phosphate <=> D-Ribulose 5-phosphate. Reaction R01056 (Q433_20295), as in step 5 of reaction sequence 1.
Step 13: From the product of step 11: D-Xylulose 5-phosphate <=> D-Ribulose 5-phosphate. Reaction R01529 (Q433_09050), as in step 4 of reaction sequence 1.
Step 14: D-Ribulose 5-phosphate => D-Ribulose 1,5-bisphosphate. Reaction R01523. No gene is listed for this step.

[Reaction sequence 11 (genes listed for only part of it)]
Step 1: D-Gluconic acid => 2-Dehydro-3-deoxy-D-gluconate. Reaction R01538. No gene is listed for this step.
Step 2: 2-Dehydro-3-deoxy-D-gluconate => 2-Dehydro-3-deoxy-6-phospho-D-gluconate. ATP + 2-Dehydro-3-deoxy-D-gluconate <=> ADP + 2-Dehydro-3-deoxy-6-phospho-D-gluconate (R01541, EC 2.7.1.45). Catalysed by 2-dehydro-3-deoxygluconokinase: Q433_12055.
Step 3: 2-Dehydro-3-deoxy-6-phospho-D-gluconate <=> D-Glyceraldehyde 3-phosphate + Pyruvate (R05605, EC 4.1.2.14). Catalysed by 2-dehydro-3-deoxyphosphogluconate aldolase / (4S)-4-hydroxy-2-oxoglutarate aldolase: Q433_12050.
Step 4: D-Glyceraldehyde 3-phosphate <=> 3-Phospho-D-glyceroyl phosphate. Reaction R01061 (Q433_18595, Q433_15715), as in step 6 of reaction sequence 2. Alternatively: Reaction R01063 (Q433_15715), as in step 6 of reaction sequence 2.
Step 5: 3-Phospho-D-glyceroyl phosphate <=> 3-Phospho-D-glycerate. Reaction R01512 (pgk), as in step 7 of reaction sequence 2.

[Further reactions]
  Acetyl-CoA => Malonyl-CoA. ATP + Acetyl-CoA + HCO3- <=> ADP + Orthophosphate + Malonyl-CoA (R00742, EC 6.4.1.2). Catalysed by acetyl-CoA carboxylase, biotin carboxylase subunit: Q433_10780, Q433_13325; acetyl-CoA carboxylase carboxyl transferase subunit alpha: Q433_15825; acetyl-CoA carboxylase carboxyl transferase subunit beta: Q433_15830; acetyl-CoA carboxylase biotin carboxyl carrier protein: Q433_10775, Q433_13330.
  Propanoyl-CoA => (S)-Methylmalonyl-CoA. ATP + Propanoyl-CoA + HCO3- <=> ADP + Orthophosphate + (S)-Methylmalonyl-CoA (R01859, EC 6.4.1.3). Catalysed by propionyl-CoA carboxylase beta subunit: Q433_13075.
  (S)-Methylmalonyl-CoA => (R)-Methylmalonyl-CoA. (R)-Methylmalonyl-CoA <=> (S)-Methylmalonyl-CoA (R02765, EC 5.1.99.1). Catalysed by methylmalonyl-CoA/ethylmalonyl-CoA epimerase: Q433_13080.
  Crotonoyl-CoA <=> (S)-3-Hydroxybutanoyl-CoA. (S)-3-Hydroxybutanoyl-CoA <=> Crotonoyl-CoA + H2O (R03026, EC 4.2.1.150). Catalysed by short-chain-enoyl-CoA hydratase: Q433_10765.
  (S)-3-Hydroxybutanoyl-CoA <=> Acetoacetyl-CoA. (S)-3-Hydroxybutanoyl-CoA + NAD+ <=> Acetoacetyl-CoA + NADH + H+ (R01975, EC 1.1.1.35). Catalysed by 3-hydroxyacyl-CoA dehydrogenase: Q433_17985.
  Acetoacetyl-CoA <=> Acetyl-CoA. 2 Acetyl-CoA <=> CoA + Acetoacetyl-CoA (R00238, EC 2.3.1.9). Catalysed by acetyl-CoA C-acetyltransferase: Q433_05860, Q433_13210.
  (2S)-Ethylmalonyl-CoA <=> (2R)-Ethylmalonyl-CoA (R09979, EC 5.1.99.1). Catalysed by methylmalonyl-CoA/ethylmalonyl-CoA epimerase: Q433_13080.
  Pyruvate => Oxaloacetate. ATP + Pyruvate + HCO3- <=> ADP + Orthophosphate + Oxaloacetate (R00344, EC 6.4.1.1). Catalysed by pyruvate carboxylase: Q433_08505.
  Hydrogen peroxide => Oxygen. 2 Hydrogen peroxide <=> Oxygen + 2 H2O (R00009, EC 1.11.1.6). Catalysed by catalase: Q433_05015, Q433_21295, Q433_21535.
  Glycine => L-Serine. 5,10-Methylenetetrahydrofolate + Glycine + H2O <=> Tetrahydrofolate + L-Serine (R00945, EC 2.1.2.1). Catalysed by glycine hydroxymethyltransferase: Q433_20285.
  (S)-Malate <=> Pyruvate. (S)-Malate + NAD+ <=> Pyruvate + CO2 + NADH + H+ (R00214, EC 1.1.1.38). Catalysed by malate dehydrogenase (oxaloacetate-decarboxylating): Q433_12865, Q433_15835, Q433_16220, Q433_20365.
  Acetate => Acetyl-CoA. ATP + Acetate + CoA <=> AMP + Diphosphate + Acetyl-CoA (R00235, EC 6.2.1.1). Catalysed by acetyl-CoA synthetase: Q433_16045, Q433_16120.
  10-Formyltetrahydrofolate => 5,10-Methenyltetrahydrofolate. 5,10-Methenyltetrahydrofolate + H2O <=> 10-Formyltetrahydrofolate + H+ (R01655, EC 3.5.4.9). Catalysed by methylenetetrahydrofolate dehydrogenase (NADP+) / methenyltetrahydrofolate cyclohydrolase: Q433_13305.
  5,10-Methenyltetrahydrofolate => 5,10-Methylenetetrahydrofolate. 5,10-Methylenetetrahydrofolate + NADP+ <=> 5,10-Methenyltetrahydrofolate + NADPH (R01220, EC 1.5.1.5). Catalysed by methylenetetrahydrofolate dehydrogenase (NADP+) / methenyltetrahydrofolate cyclohydrolase: Q433_13305.
  Propanoyl-CoA => Propenoyl-CoA. Electron-transferring flavoprotein + Propanoyl-CoA <=> Reduced electron-transferring flavoprotein + Propenoyl-CoA (R04432, EC 1.3.8.1). Catalysed by butyryl-CoA dehydrogenase: Q433_20440.
  3-Oxopropanoate => Acetyl-CoA. 3-Oxopropanoate + CoA + NAD+ <=> Acetyl-CoA + CO2 + NADH + H+ (R00705, EC 1.2.1.18, 1.2.1.27). Catalysed by malonate-semialdehyde dehydrogenase (acetylating) / methylmalonate-semialdehyde dehydrogenase: Q433_21945.
  3-Oxopropanoate => Acetyl-CoA. 3-Oxopropanoate + CoA + NADP+ <=> Acetyl-CoA + CO2 + NADPH + H+ (R00706, EC 1.2.1.18). Catalysed by malonate-semialdehyde dehydrogenase (acetylating) / methylmalonate-semialdehyde dehydrogenase: Q433_21945.
  Oxaloacetate => Phosphoenolpyruvate. ATP + Oxaloacetate <=> ADP + Phosphoenolpyruvate + CO2 (R00341, EC 4.1.1.49). Catalysed by phosphoenolpyruvate carboxykinase (ATP): Q433_16580.
  D-Ribose 5-phosphate <=> 5-Phospho-alpha-D-ribose 1-diphosphate. ATP + D-Ribose 5-phosphate <=> AMP + 5-Phospho-alpha-D-ribose 1-diphosphate (R01049, EC 2.7.6.1). Catalysed by ribose-phosphate pyrophosphokinase: Q433_00330.
  Pyruvate => Acetyl-CoA. Pyruvate + CoA + NAD+ <=> Acetyl-CoA + CO2 + NADH + H+ (R00209, EC 1.2.1.104). Catalysed by pyruvate dehydrogenase E1 component subunit alpha: Q433_08350; pyruvate dehydrogenase E1 component subunit beta: Q433_08355; dihydrolipoyl dehydrogenase: acoL, Q433_08365, Q433_13155; pyruvate dehydrogenase E2 component (dihydrolipoyllysine-residue acetyltransferase): Q433_04555, Q433_08360.
  Butanoyl-CoA => Crotonoyl-CoA. Butanoyl-CoA + FAD <=> FADH2 + Crotonoyl-CoA (R01175, EC 1.3.8.1). Catalysed by butyryl-CoA dehydrogenase: Q433_20440.
  (S)-3-Hydroxybutanoyl-CoA <=> Acetoacetyl-CoA. (S)-3-Hydroxybutanoyl-CoA + NADP+ <=> Acetoacetyl-CoA + NADPH + H+ (R01976, EC 1.1.1.157). Catalysed by 3-hydroxybutyryl-CoA dehydrogenase: Q433_13205.
  2-Oxoglutarate => Succinyl-CoA. 2-Oxoglutarate + CoA + NAD+ <=> Succinyl-CoA + CO2 + NADH + H+ (R08549, EC 1.2.1.105). Catalysed by 2-oxoglutarate dehydrogenase E1 component: Q433_11530; dihydrolipoyl dehydrogenase: acoL, Q433_08365, Q433_13155; 2-oxoglutarate dehydrogenase E2 component (dihydrolipoamide succinyltransferase): Q433_11525.
  alpha-D-Glucose 6-phosphate <=> beta-D-Fructose 6-phosphate (R02740, EC 5.3.1.9). Catalysed by glucose-6-phosphate isomerase: Q433_17155.
  L-Serine => Ammonia + Pyruvate. L-Serine <=> Pyruvate + Ammonia (R00220, EC 4.3.1.17, 4.3.1.19). Catalysed by L-serine dehydratase: Q433_09080, Q433_09085; threonine dehydratase: Q433_11850.
  Formate => CO2. Formate + NAD+ <=> H+ + CO2 + NADH (R00519, EC 1.17.1.9). Catalysed by formate dehydrogenase major subunit: Q433_06925, Q433_14665.
  D-Gluconic acid => 6-Phospho-D-gluconate. ATP + D-Gluconic acid <=> ADP + 6-Phospho-D-gluconate (R01737, EC 2.7.1.12). Catalysed by gluconokinase: Q433_22075.
  Formaldehyde => Formate. Formaldehyde + NAD+ + H2O <=> Formate + NADH + H+ (R00604, EC 1.2.1.46). Catalysed by glutathione-independent formaldehyde dehydrogenase: Q433_22170.
  Formaldehyde => Formate. S-(Hydroxymethyl)glutathione + NAD+ <=> S-Formylglutathione + NADH + H+ (R06983, EC 1.1.1.284). Catalysed by S-(hydroxymethyl)glutathione dehydrogenase / alcohol dehydrogenase: Q433_14505.
  Links beta-D-Glucose and D-Glucono-1,5-lactone. beta-D-Glucose + NAD+ <=> D-Glucono-1,5-lactone + NADH + H+ (R01520, EC 1.1.1.47). Catalysed by glucose 1-dehydrogenase: Q433_01720, Q433_02335.
  Links beta-D-Glucose and D-Glucono-1,5-lactone. beta-D-Glucose + NADP+ <=> D-Glucono-1,5-lactone + NADPH + H+ (R01521, EC 1.1.1.47). Catalysed by glucose 1-dehydrogenase: Q433_01720, Q433_02335.

The pathway described above: Carbon metabolism - Bacillus subtilis subsp. subtilis OH 131.1
KEGG pathway bsus01200
Class: Pathway map

[Modules complete in this genome]
  Serine biosynthesis, glycerate-3P => serine (M00020)
  Cysteine biosynthesis, serine => cysteine (M00021)
  Formaldehyde assimilation, ribulose monophosphate pathway (M00345)
  Citrate cycle, first carbon oxidation, oxaloacetate => 2-oxoglutarate (M00010)
  Citrate cycle, second carbon oxidation, 2-oxoglutarate => oxaloacetate (M00011)
  Glycolysis, core module involving three-carbon compounds (M00002)
  Pentose phosphate pathway (Pentose phosphate cycle) (M00004)
  PRPP biosynthesis, ribose-5P => PRPP (M00005)
  Pentose phosphate pathway, oxidative phase, glucose-6P => ribulose-5P (M00006)
  Glycolysis (Embden-Meyerhof pathway), glucose => pyruvate (M00001)
  Pentose phosphate pathway, non-oxidative phase, fructose-6P => ribose-5P (M00007)
  Citrate cycle (TCA cycle, Krebs cycle) (M00009)
  Glycine cleavage system (M00621)
  Phosphate acetyltransferase-acetate kinase pathway, acetyl-CoA => acetate (M00579)
  Pyruvate oxidation, pyruvate => acetyl-CoA (M00307)
  Methylcitrate cycle (M00982)
